Inorganic Sulfur Assimilation in Nocardia farcinica IFM 10152
Subsystem of Nocardia_farcinica_IFM_10152_SEED_model (yw595/SEED), a genome-scale metabolic model of Nocardia farcinica IFM 10152. It holds 6 reactions and 12 genes.

1. ATP:sulfate adenylyltransferase, EC 2.7.7.4
   ATP + Sulfate + H+ <=> PPi + APS  (cytosol)
   Genes: (peg.1446 and peg.1447) or (peg.2421 and peg.2422) or (peg.3315 and peg.3316)

2. ATP:adenylylsulfate 3'-phosphotransferase, EC 2.7.1.25
   ATP + APS <=> ADP + 3-phosphoadenylylsulfate  (cytosol)
   Genes: (peg.2421) or (peg.3315)

3. adenosine 3',5'-bisphosphate,sulfite:oxidized-thioredoxin oxidoreductase, EC 1.8.4.8
   3-phosphoadenylylsulfate + trdrd => Adenosine 3-5-bisphosphate + Sulfite + trdox  (cytosol)
   Genes: peg.1448

4. Hydrogen-sulfide:ferredoxin oxidoreductase, EC 1.8.7.1
   3 H2O + H2S + 3 Oxidizedferredoxin <=> 7 H+ + Sulfite + 3 Reducedferredoxin  (cytosol)
   Genes: peg.1449

5. Ferredoxin:NADP+ oxidoreductase, EC 1.18.1.2
   NADP + H+ + Reducedferredoxin <=> NADPH + Oxidizedferredoxin  (cytosol)
   Genes: (peg.1439) or (peg.2548) or (peg.4888) or (peg.5155)

6. APSPTi, EC 1.8.4.10
   APS + trdrd => AMP + Sulfite + trdox  (cytosol)
   Genes: peg.1448